One subsystem of AGORA2 Escherichia coli DEC2B, a genome-scale metabolic model of Escherichia coli DEC2B, version 2.01: 6 reactions and 10 genes.

- D-Glucose 1-phosphate + GTP + proton → GDP-glucose + Diphosphate in the cytosol. GTP:alpha-D-glucose-1-phosphate guanylyltransferase, encoded by BC68_RS18365 or WP_000011611.1.
- CDP-3,6-dideoxy-D-glucose ⇌ CDP-3,6-dideoxy-D-mannose in the cytosol. CDP-3,6-dideoxy-D-glucose 2-epimerase, encoded by BC68_RS03375 or WP_000866670.1.
- ADP + D-Glucose 1-phosphate + proton ⇌ ADP alpha-D-glucoside(2-) + hydrogenphosphate in the cytosol. ADP:glucose-1-phosphate adenylyltransferase, encoded by WP_001090368.1.
- dTTP + D-Glucose 1-phosphate + proton → dTDP-glucose(2-) + Diphosphate in the cytosol. Glucose-1-Phosphate Thymidylyltransferase (EC 2.7.7.24), encoded by BC68_RS03360.
- dTDP-glucose(2-) → dTDP-4-dehydro-6-deoxy-alpha-D-glucose(2-) + Water in the cytosol. DTDPglucose 4, 6-Dehydratase (EC 4.2.1.46), encoded by BC68_RS03365 or WP_001226620.1.
- ATP + alpha-D-Ribose 5-phosphate ⇌ ADP + proton + D-Ribose 1,5-bisphosphate in the cytosol. ATP:D-ribose-5-phosphate 1-phosphotransferase, encoded by WP_000068076.1 or BC68_RS16595.

Subsystem: Nucleotide sugar metabolism